A KEGG organism pathway
Organism: Mycobacterium tuberculosis RGTB423 (Prokaryotes > Bacteria > Actinomycetota > Mycobacterium)
Projected from a reference pathway through KEGG orthologs, so not all of it need apply to this organism.
Only part of this genome's gene assignments is listed here.

## Reaction sequence 1
1. Acetyl-CoA => Malonyl-CoA. ATP + Acetyl-CoA + HCO3- <=> ADP + Orthophosphate + Malonyl-CoA (R00742, EC 6.4.1.2). Catalysed by acetyl-CoA/propionyl-CoA/long-chain acyl-CoA carboxylase, biotin carboxylase, biotin carboxyl carrier protein: MRGA423_20595; acetyl-CoA/propionyl-CoA carboxylase carboxyl transferase subunit: MRGA423_13990.
2. Malonyl-CoA + Acyl-carrier protein => Malonyl-[acyl-carrier protein]. Malonyl-CoA + Acyl-carrier protein <=> CoA + Malonyl-[acyl-carrier protein] (R01626, EC 2.3.1.39). Catalysed by [acyl-carrier-protein] S-malonyltransferase: MRGA423_04045, MRGA423_13970.
3. Long-chain acyl-CoA + Malonyl-[acyl-carrier protein] => Long-chain 3-oxoacyl-[acyl-carrier protein]. Long-chain acyl-CoA + Malonyl-[acyl-carrier protein] <=> Long-chain 3-oxoacyl-[acyl-carrier protein] + CoA + CO2 (R13257, EC 2.3.1.301). Catalysed by mycobacterial beta-ketoacyl-[acyl-carrier protein] synthase III: MRGA423_03345.
4. From the product of step 2: Long-chain acyl-[acyl-carrier protein] + Malonyl-[acyl-carrier protein] => Long-chain 3-oxoacyl-[acyl-carrier protein]. Long-chain acyl-[acyl-carrier protein] + Malonyl-[acyl-carrier protein] <=> Long-chain 3-oxoacyl-[acyl-carrier protein] + CO2 + Acyl-carrier protein (R13258, EC 2.3.1.293). Catalysed by meromycolic acid 3-oxoacyl-[acyl-carrier protein] synthase I: MRGA423_13980.
5. Long-chain 3-oxoacyl-[acyl-carrier protein] => Long-chain (3R)-3-hydroxyacyl-[acyl-carrier protein]. Long-chain (3R)-3-hydroxyacyl-[acyl-carrier protein] + NADP+ <=> Long-chain 3-oxoacyl-[acyl-carrier protein] + NADPH + H+ (R13259, EC 1.1.1.-). Catalysed by meromycolic acid 3-oxoacyl-[acyl-carrier protein] reductase: MRGA423_09310.
6. Long-chain (3R)-3-hydroxyacyl-[acyl-carrier protein] => Long-chain trans-2-enoyl-[acyl-carrier protein]. Long-chain (3R)-3-hydroxyacyl-[acyl-carrier protein] <=> Long-chain trans-2-enoyl-[acyl-carrier protein] + H2O (R13260, EC 4.2.1.-). Catalysed by meromycolic acid (3R)-3-hydroxyacyl-[acyl-carrier protein] dehydratase HadA: MRGA423_03965; meromycolic acid (3R)-3-hydroxyacyl-[acyl-carrier protein] dehydratase HadB: MRGA423_03970.
7. Long-chain trans-2-enoyl-[acyl-carrier protein] => Long-chain acyl-[acyl-carrier protein]. Long-chain acyl-[acyl-carrier protein] + NAD+ <=> Long-chain trans-2-enoyl-[acyl-carrier protein] + NADH + H+ (R13261, EC 1.3.1.118). Catalysed by meromycolic acid enoyl-[acyl-carrier protein] reductase: MRGA423_09315.
8. From the product of step 2: Very-long-chain acyl-[acyl-carrier protein] + Malonyl-[acyl-carrier protein] => Very-long-chain 3-oxoacyl-[acyl-carrier protein]. Very-long-chain acyl-[acyl-carrier protein] + Malonyl-[acyl-carrier protein] <=> Very-long-chain 3-oxoacyl-[acyl-carrier protein] + CO2 + Acyl-carrier protein (R13262, EC 2.3.1.293). Catalysed by meromycolic acid 3-oxoacyl-[acyl-carrier protein] synthase I: MRGA423_13980.
9. Very-long-chain 3-oxoacyl-[acyl-carrier protein] => Very-long-chain (3R)-3-hydroxyacyl-[acyl-carrier protein]. Very-long-chain (3R)-3-hydroxyacyl-[acyl-carrier protein] + NADP+ <=> Very-long-chain 3-oxoacyl-[acyl-carrier protein] + NADPH + H+ (R13263, EC 1.1.1.-). Catalysed by meromycolic acid 3-oxoacyl-[acyl-carrier protein] reductase: MRGA423_09310.
10. Very-long-chain (3R)-3-hydroxyacyl-[acyl-carrier protein] => Very-long-chain trans-2-enoyl-[acyl-carrier protein]. Very-long-chain (3R)-3-hydroxyacyl-[acyl-carrier protein] <=> Very-long-chain trans-2-enoyl-[acyl-carrier protein] + H2O (R13264, EC 4.2.1.-). Catalysed by meromycolic acid (3R)-3-hydroxyacyl-[acyl-carrier protein] dehydratase HadA: MRGA423_03965; meromycolic acid (3R)-3-hydroxyacyl-[acyl-carrier protein] dehydratase HadB: MRGA423_03970.
11. Very-long-chain trans-2-enoyl-[acyl-carrier protein] => Very-long-chain acyl-[acyl-carrier protein]. Very-long-chain acyl-[acyl-carrier protein] + NAD+ <=> Very-long-chain trans-2-enoyl-[acyl-carrier protein] + NADH + H+ (R13265, EC 1.3.1.118). Catalysed by meromycolic acid enoyl-[acyl-carrier protein] reductase: MRGA423_09315.
12. From the product of step 2: Ultra-long-chain mono-unsaturated acyl-[acyl-carrier protein] + Malonyl-[acyl-carrier protein] => Ultra-long-chain mono-unsaturated 3-oxo-fatty acyl-[acyl-carrier protein]. Ultra-long-chain mono-unsaturated acyl-[acyl-carrier protein] + Malonyl-[acyl-carrier protein] <=> Ultra-long-chain mono-unsaturated 3-oxo-fatty acyl-[acyl-carrier protein] + CO2 + Acyl-carrier protein (R13266, EC 2.3.1.293). Catalysed by meromycolic acid 3-oxoacyl-[acyl-carrier protein] synthase I: MRGA423_13980.
13. Ultra-long-chain mono-unsaturated 3-oxo-fatty acyl-[acyl-carrier protein] => Ultra-long-chain mono-unsaturated (3R)-3-hydroxyacyl-[acyl-carrier protein]. Ultra-long-chain mono-unsaturated (3R)-3-hydroxyacyl-[acyl-carrier protein] + NADP+ <=> Ultra-long-chain mono-unsaturated 3-oxo-fatty acyl-[acyl-carrier protein] + NADPH + H+ (R13267, EC 1.1.1.-). Catalysed by meromycolic acid 3-oxoacyl-[acyl-carrier protein] reductase: MRGA423_09310.
14. Ultra-long-chain mono-unsaturated (3R)-3-hydroxyacyl-[acyl-carrier protein] => Ultra-long-chain mono-unsaturated trans-2-enoyl-[acyl-carrier protein]. Ultra-long-chain mono-unsaturated (3R)-3-hydroxyacyl-[acyl-carrier protein] <=> Ultra-long-chain mono-unsaturated trans-2-enoyl-[acyl-carrier protein] + H2O (R13268, EC 4.2.1.-). Catalysed by meromycolic acid (3R)-3-hydroxyacyl-[acyl-carrier protein] dehydratase HadA: MRGA423_03965; meromycolic acid (3R)-3-hydroxyacyl-[acyl-carrier protein] dehydratase HadB: MRGA423_03970.
15. Ultra-long-chain mono-unsaturated trans-2-enoyl-[acyl-carrier protein] => Ultra-long-chain mono-unsaturated acyl-[acyl-carrier protein]. Ultra-long-chain mono-unsaturated acyl-[acyl-carrier protein] + NAD+ <=> Ultra-long-chain mono-unsaturated trans-2-enoyl-[acyl-carrier protein] + NADH + H+ (R13269, EC 1.3.1.118). Catalysed by meromycolic acid enoyl-[acyl-carrier protein] reductase: MRGA423_09315.

## Reaction sequence 2
1. Acetyl-CoA => Malonyl-CoA. Reaction R00742 (MRGA423_20595, MRGA423_13990), as in step 1 of reaction sequence 1.
2. Malonyl-CoA + Acyl-carrier protein => Malonyl-[acyl-carrier protein]. Reaction R01626 (MRGA423_04045, MRGA423_13970), as in step 2 of reaction sequence 1.
3. Long-chain acyl-CoA + Malonyl-[acyl-carrier protein] => Long-chain 3-oxoacyl-[acyl-carrier protein]. Reaction R13257 (MRGA423_03345), as in step 3 of reaction sequence 1.
4. From the product of step 2: Long-chain acyl-[acyl-carrier protein] + Malonyl-[acyl-carrier protein] => Long-chain 3-oxoacyl-[acyl-carrier protein]. Reaction R13258 (MRGA423_13980), as in step 4 of reaction sequence 1.
5. Long-chain 3-oxoacyl-[acyl-carrier protein] => Long-chain (3R)-3-hydroxyacyl-[acyl-carrier protein]. Reaction R13259 (MRGA423_09310), as in step 5 of reaction sequence 1.
6. Long-chain (3R)-3-hydroxyacyl-[acyl-carrier protein] => Long-chain trans-2-enoyl-[acyl-carrier protein]. Reaction R13260 (MRGA423_03965, MRGA423_03970), as in step 6 of reaction sequence 1.
7. Long-chain trans-2-enoyl-[acyl-carrier protein] => Long-chain acyl-[acyl-carrier protein]. Reaction R13261 (MRGA423_09315), as in step 7 of reaction sequence 1.
8. From the product of step 2: Very-long-chain acyl-[acyl-carrier protein] + Malonyl-[acyl-carrier protein] => Very-long-chain 3-oxoacyl-[acyl-carrier protein]. Reaction R13262 (MRGA423_13980), as in step 8 of reaction sequence 1.
9. Very-long-chain 3-oxoacyl-[acyl-carrier protein] => Very-long-chain (3R)-3-hydroxyacyl-[acyl-carrier protein]. Reaction R13263 (MRGA423_09310), as in step 9 of reaction sequence 1.
10. Very-long-chain (3R)-3-hydroxyacyl-[acyl-carrier protein] => Very-long-chain trans-2-enoyl-[acyl-carrier protein]. Reaction R13264 (MRGA423_03965, MRGA423_03970), as in step 10 of reaction sequence 1.
11. Very-long-chain trans-2-enoyl-[acyl-carrier protein] => Very-long-chain acyl-[acyl-carrier protein]. Reaction R13265 (MRGA423_09315), as in step 11 of reaction sequence 1.
12. From the product of step 2: Ultra-long-chain mono-unsaturated acyl-[acyl-carrier protein] + Malonyl-[acyl-carrier protein] => Ultra-long-chain mono-unsaturated 3-oxo-fatty acyl-[acyl-carrier protein]. Reaction R13266 (MRGA423_13980), as in step 12 of reaction sequence 1.
13. Ultra-long-chain mono-unsaturated 3-oxo-fatty acyl-[acyl-carrier protein] => Ultra-long-chain mono-unsaturated (3R)-3-hydroxyacyl-[acyl-carrier protein]. Reaction R13267 (MRGA423_09310), as in step 13 of reaction sequence 1.
14. Ultra-long-chain mono-unsaturated (3R)-3-hydroxyacyl-[acyl-carrier protein] => Ultra-long-chain mono-unsaturated trans-2-enoyl-[acyl-carrier protein]. Reaction R13268 (MRGA423_03965, MRGA423_03970), as in step 14 of reaction sequence 1.
15. Ultra-long-chain mono-unsaturated trans-2-enoyl-[acyl-carrier protein] => Ultra-long-chain mono-unsaturated acyl-[acyl-carrier protein]. Reaction R13269 (MRGA423_09315), as in step 15 of reaction sequence 1.
16. From the product of step 2: Ultra-long-chain di-unsaturated acyl-[acyl-carrier protein] + Malonyl-[acyl-carrier protein] => Ultra-long-chain di-unsaturated 3-oxo-fatty acyl-[acyl-carrier protein]. Ultra-long-chain di-unsaturated acyl-[acyl-carrier protein] + Malonyl-[acyl-carrier protein] <=> Ultra-long-chain di-unsaturated 3-oxo-fatty acyl-[acyl-carrier protein] + CO2 + Acyl-carrier protein (R13270, EC 2.3.1.294). Catalysed by meromycolic acid 3-oxoacyl-[acyl-carrier protein] synthase II: MRGA423_13985.
17. Ultra-long-chain di-unsaturated 3-oxo-fatty acyl-[acyl-carrier protein] => Ultra-long-chain di-unsaturated (3R)-3-hydroxyacyl-[acyl-carrier protein]. Ultra-long-chain di-unsaturated (3R)-3-hydroxyacyl-[acyl-carrier protein] + NADP+ <=> Ultra-long-chain di-unsaturated 3-oxo-fatty acyl-[acyl-carrier protein] + NADPH + H+ (R13271, EC 1.1.1.-). Catalysed by meromycolic acid 3-oxoacyl-[acyl-carrier protein] reductase: MRGA423_09310.
18. Ultra-long-chain di-unsaturated (3R)-3-hydroxyacyl-[acyl-carrier protein] => Ultra-long-chain di-unsaturated trans-2-enoyl-[acyl-carrier protein]. Ultra-long-chain di-unsaturated (3R)-3-hydroxyacyl-[acyl-carrier protein] <=> Ultra-long-chain di-unsaturated trans-2-enoyl-[acyl-carrier protein] + H2O (R13272, EC 4.2.1.-). Catalysed by meromycolic acid (3R)-3-hydroxyacyl-[acyl-carrier protein] dehydratase HadB: MRGA423_03970.
19. Ultra-long-chain di-unsaturated trans-2-enoyl-[acyl-carrier protein] => Ultra-long-chain di-unsaturated acyl-[acyl-carrier protein]. Ultra-long-chain di-unsaturated acyl-[acyl-carrier protein] + NAD+ <=> Ultra-long-chain di-unsaturated trans-2-enoyl-[acyl-carrier protein] + NADH + H+ (R13273, EC 1.3.1.118). Catalysed by meromycolic acid enoyl-[acyl-carrier protein] reductase: MRGA423_09315.

## Further reactions
- Very-long-chain acyl-CoA => Very-long-chain alpha-carboxyacyl-CoA. ATP + Very-long-chain acyl-CoA + HCO3- <=> ADP + Orthophosphate + Very-long-chain alpha-carboxyacyl-CoA (R13256, EC 6.4.1.-). Catalysed by acetyl-CoA/propionyl-CoA/long-chain acyl-CoA carboxylase, biotin carboxylase, biotin carboxyl carrier protein: MRGA423_20595; propionyl-CoA/long-chain acyl-CoA carboxylase carboxyl transferase subunit: MRGA423_20570; acyl-CoA carboxylase epsilon subunit: MRGA423_20575.
- Trehalose mycolic-beta-ketoester => Trehalose monomycolate. Trehalose monomycolate + NADP+ <=> Trehalose mycolic-beta-ketoester + NADPH + H+ (R13276). Catalysed by mycolic acid reductase: MRGA423_15715.
- Trehalose monomycolate => Trehalose dimycolate. 2 Trehalose monomycolate <=> alpha,alpha-Trehalose + Trehalose dimycolate (R13277, EC 2.3.1.122). Catalysed by diacylglycerol O-acyltransferase / trehalose O-mycolyltransferase / mycolyltransferase Ag85: MRGA423_00845, MRGA423_11765, MRGA423_24000.
- Trehalose monomycolate => mAGP. Trehalose monomycolate + AGP <=> alpha,alpha-Trehalose + mAGP (R13278, EC 2.3.1.-). Catalysed by diacylglycerol O-acyltransferase / trehalose O-mycolyltransferase / mycolyltransferase Ag85: MRGA423_00845, MRGA423_11765, MRGA423_24000.
- Trehalose monomycolate + D-Glucose => Glucose monomycolate. Trehalose monomycolate + D-Glucose <=> alpha,alpha-Trehalose + Glucose monomycolate (R13280, EC 2.3.1.-). Catalysed by diacylglycerol O-acyltransferase / trehalose O-mycolyltransferase / mycolyltransferase Ag85: MRGA423_00845, MRGA423_11765, MRGA423_24000.
- Trehalose dimycolate => Mycolic acid. Trehalose dimycolate + H2O <=> Mycolic acid + Trehalose monomycolate (R13279). Catalysed by trehalose dimycolate hydrolase: MRGA423_21760.
- Apo-[acyl-carrier protein] => Acyl-carrier protein. CoA + Apo-[acyl-carrier protein] <=> Adenosine 3',5'-bisphosphate + Acyl-carrier protein (R01625, EC 2.7.8.7). Catalysed by holo-[acyl-carrier protein] synthase: acpS (MRGA423_15785); enterobactin synthetase component D / holo-[acyl-carrier protein] synthase: MRGA423_17330.

## Other genes on the map
- MRGA423_05170: putative acyl-[acyl-carrier protein] desaturase [K03921; EC 1.14.19.2, 1.14.19.11, 1.14.19.26]
- MRGA423_06850: fatty acid desaturase, type 2 [K03922; EC 1.14.19.2, 1.14.19.-]
- MRGA423_02955: mycolic acid methyltransferase UmaA [K26590; EC 2.1.1.-]
- MRGA423_04010: hydroxy mycolic acid synthase MmaA4 [K26592]
- MRGA423_04015: methoxy mycolic acid synthase MmaA3 [K26593]
- MRGA423_04020: cyclopropane mycolic acid synthase MmaA2 [K26595]
- MRGA423_03150: cyclopropane mycolic acid synthase CmaA2 [K26596]

This pathway is Mycolic acid biosynthesis - Mycobacterium tuberculosis RGTB423.
KEGG pathway mti00074
Class: Metabolism > Lipid metabolism

Mycolic acids are alpha-alkyl, beta-hydroxy long-chain fatty acids, which are essential components of the cell walls of mycobacteria and related bacteria such as Nocardia and Rhodococcus. The structures of mycolic acids are composed of a meromycolic chain and an alpha-branch. Functional groups and carbon chain lengths vary depending on the genus, species and strain levels of bacteria. Corynebacteria also synthesize mycolic acids, called corynomycolic acids, which are shorter and less modified than mycobacterial mycolic acids. In mycobacteria, the biosynthetic pathway starts with de novo synthesis and elongation of fatty acids by FAS I and FAS II, respectively. FAS II products undergo further elongation, desaturation and modification to produce meromycolic acids, while carboxylation of very-long-chain acyl-CoA further elongated by FAS I yields carboxyacyl-CoA (alpha-branch). Mycolic beta-ketoester formed by condensation of the activated meromycolic chain and the carboxylated acyl chain, upon reduction, leads to the mature mycolate, TMM (trehalose monomycolate). Mycolyltransferase (Ag85) then catalyzes the transfer of a mycolate from TMM to the cell wall arabinogalactan and to other TMMs to form mAGP and TDM (trehalose dimycolate), respectively.

## Modules complete in this genome
- Meromycolic acid biosynthesis, initiation and elongation FAS II (KasA) (M00885)
